Cardiolipin Biosynthesis CL(20:4(5Z,8Z,11Z,14Z)/18:4(6Z,9Z,12Z,15Z)/20:3(11Z,14Z,17Z)/20:2(11Z,14Z)) (SMP0707635)

Organism: Rattus norvegicus
Category: Metabolite Pathway / Metabolic

Summary
Cardiolipin (CL) is an important component of the inner mitochondrial membrane where it constitutes about 20% of the total lipid composition. It is essential for the optimal function of numerous enzymes that are involved in mitochondrial energy metabolism (Wikipedia). Cardiolipin biosynthesis occurs mainly in the mitochondria, but there also exists an alternative synthesis route for CDP-diacylglycerol that takes place in the endoplasmic reticulum. This second route may supplement this pathway. All membrane-localized enzymes are coloured dark green in the image. First, dihydroxyacetone phosphate (or glycerone phosphate) from glycolysis is used by the cytosolic enzyme glycerol-3-phosphate dehydrogenase [NAD(+)] to synthesize sn-glycerol 3-phosphate. Second, the mitochondrial outer membrane enzyme glycerol-3-phosphate acyltransferase esterifies an acyl-group to the sn-1 position of sn-glycerol 3-phosphate to form 1-acyl-sn-glycerol 3-phosphate (lysophosphatidic acid or LPA). Third, the enzyme 1-acyl-sn-glycerol-3-phosphate acyltransferase converts LPA into phosphatidic acid (PA or 1,2-diacyl-sn-glycerol 3-phosphate) by esterifying an acyl-group to the sn-2 position of the glycerol backbone. PA is then transferred to the inner mitochondrial membrane to continue cardiolipin synthesis. Fourth, magnesium-dependent phosphatidate cytidylyltransferase catalyzes the conversion of PA into CDP-diacylglycerol. Fifth, CDP-diacylglycerol--glycerol-3-phosphate 3-phosphatidyltransferase synthesizes phosphatidylglycerophosphate (PGP). Sixth, phosphatidylglycerophosphatase and protein-tyrosine phosphatase dephosphorylates PGP to form phosphatidylglycerol (PG). Last, cardiolipin synthase catalyzes the synthesis of cardiolipin by transferring a phosphatidyl group from a second CDP-diacylglycerol to PG. It requires a divalent metal cation cofactor.

References
PMID 15057822, PMID 22673903, PMID 15489334, PMID 15632090